UREA CYCLE in an organism or community that the file does not name
Subsystem of reduced_model_S30 (LewisLabUCSD/iCHO3K), a genome-scale metabolic model of an organism or community that the file does not name. It holds 30 reactions and 31 genes.

reaction | equation | compartment | EC | gene rule | PMID
GLYAMDTRc: glycine amidinotransferase (c) | l-argininium(1+) + glycine <-> ornithine + guanidinoacetate | cytosol | 2.1.4.1 | Gatm | -
GACMTRc: guanidinoacetate N-methyltransferase (c) | s-adenosyl-l-methionine + guanidinoacetate <-> H+ + s-adenosyl-l-homocysteine + creatine cytosol | cytosol | 2.1.1.2 | Gamt | -
CKc: ATP Creatine kinase (c) | atp c10h12n5o13p3 + creatine cytosol <-> H+ + adp c10h12n5o10p2 + phosphocreatine | cytosol | 2.7.3.2 | Ckb or Ckm or LOC118237687 | -
CREATtmdiffir: Creatine transport to/from mitochondria via diffusion | creatine cytosol [cytosol] -> creatine cytosol [mitochondrion] | several | - | - | -
CK: ATP Creatine kinase | atp c10h12n5o13p3 + creatine cytosol <-> H+ + adp c10h12n5o10p2 + phosphocreatine | mitochondrion | 2.7.3.2 | Ckmt2 or Ckmt1b | -
PCREATtmdiffir: Phosphocreatine transport to/from mitochondria via diffusion | phosphocreatine [mitochondrion] -> phosphocreatine [cytosol] | several | - | - | -
ORNDC: Ornithine Decarboxylase | H+ + ornithine -> co2 + putrescine | cytosol | 4.1.1.17 | Odc1 | -
SPMS: GapFill-R01920 | s-adenosylmethioninamine + putrescine <-> H+ + 5-methylthioadenosine + spermidine | cytosol | 2.5.1.16 | Srm | -
RE0828C: RE0828 | h2o + o2 + spermidine -> ammonium + hydrogen peroxide + spermidine monoaldehyde 1 | cytosol | - | Aoc3 | -
RE3367C: RE3367 | h2o + o2 + spermidine monoaldehyde 1 -> ammonium + hydrogen peroxide + spermidine dialdehyde | cytosol | - | LOC100771382 or LOC100763954 or Aoc3 | -
RE1897C: RE1897 | NAD+ + spermidine <-> H+ + NADH + dehydrospermidine | cytosol | 2.5.1.46 | Dhps | -
RE1898C: dehydrospermidine:N-4-aminobutylidenetransferase | dehydrospermidine <-> 1 3 diaminopropane c3h12n2 + 1-pyrrolinium | cytosol | - | Dhps | -
RE1899C: RE1899 | spermidine + l-lysinium(1+) <-> 1 3 diaminopropane c3h12n2 + deoxyhypusine | cytosol | - | - | -
RE0691C: 4-Aminobutanal dehydratase | 4-aminobutanal <-> h2o + 1-pyrrolinium | cytosol | 2.6.1.82 | - | -
SPRMS: spermine synthase | s-adenosylmethioninamine + spermidine -> H+ + spermine c10h30n4 + 5-methylthioadenosine | cytosol | 2.5.1.16, 2.5.1.22 | Sms or LOC100769680 or LOC100765797 or LOC100769528 | -
HCO3E: HCO3 equilibration reaction | h2o + co2 <-> H+ + bicarbonate | cytosol | 4.2.1.1 | Ca2 or Ca3 or Ca1 or Ca13 or Ca4 or Ca7 or Ca12 or Ca14 | -
HCO3Em: HCO3 equilibration reaction, mitochondrial | h2o + co2 <-> H+ + bicarbonate | mitochondrion | 4.2.1.1 | Ca5a or Ca5b | -
P5CRx: pyrroline-5-carboxylate reductase | 2 H+ + NADH + 1-pyrroline-5-carboxylate -> NAD+ + l-proline | cytosol | 1.5.1.2, 1.5.99.8 | Pycr2 or Pycr3 | -
RE0688E: RE0688 | o2 + h2o + spermine c10h30n4 -> spermine monoaldehyde + hydrogen peroxide + ammonium | extracellular space | - | LOC100771382 or LOC100763954 or Aoc3 | -
RE0827E: RE0827 | o2 + h2o + spermine monoaldehyde -> hydrogen peroxide + ammonium + spermine dialdehyde | extracellular space | - | LOC100771382 or LOC100763954 or Aoc3 | -
RE0688X: RE0688 | h2o + o2 + spermine(4+) -> hydrogen peroxide + ammonium + spermine monoaldehyde | peroxisome | - | LOC100763954 | -
RE0827X: RE0827 | h2o + o2 + spermine monoaldehyde -> hydrogen peroxide + ammonium + spermine dialdehyde | peroxisome | - | LOC100763954 | -
RE0689E: RE0689 | o2 + h2o + spermidine -> hydrogen peroxide + ammonium + spermidine monoaldehyde 2 | extracellular space | - | LOC100771382 or LOC100763954 or Aoc3 | -
RE0690E: RE0690 | o2 + h2o + spermidine monoaldehyde 2 -> hydrogen peroxide + ammonium + spermidine dialdehyde | extracellular space | - | LOC100771382 or LOC100763954 or Aoc3 | -
RE0828E: RE0828 | o2 + h2o + spermidine -> hydrogen peroxide + ammonium + spermidine monoaldehyde 1 | extracellular space | - | LOC100771382 or LOC100763954 or Aoc3 | -
RE3367E: RE3367 | o2 + h2o + spermidine monoaldehyde 1 -> hydrogen peroxide + ammonium + spermidine dialdehyde | extracellular space | - | LOC100771382 or LOC100763954 | -
SARDHm: Sarcosine dehydrogenase (m) | FAD + sarcosine c3h7no2 + 5,6,7,8-tetrahydrofolate -> glycine + FADH2 + 5,10-methylenetetrahydrofolate | mitochondrion | - | Sardh | -
r0156: glutamine-pyruvate aminotransferase | l-glutamine + pyruvate -> l-alanine + 2-oxoglutaramate | cytosol | 2.6.1.15 | - | -
r0157: glutamine-pyruvate aminotransferase (mitochondrial) | pyruvate + l-glutamine -> l-alanine + 2-oxoglutaramate | mitochondrion | 2.6.1.15 | - | -
r0086: 2-Oxoglutaramate amidohydrolase (mitochondrial) | h2o + 2-oxoglutaramate -> ammonium + 2-oxoglutarate | mitochondrion | 3.5.1.111, 3.5.1.3 | Nit2 | -

Genes: Ckmt2, Ckmt1b, Ckb, Ckm, LOC118237687, Gamt, Gatm, Ca2, Ca3, Ca1, Ca13, Ca4, Ca7, Ca12, Ca14, Ca5a, Ca5b, Odc1, Pycr2, Pycr3, LOC100771382, LOC100763954, Aoc3, Dhps, Sardh, Srm, Sms, LOC100769680, LOC100765797, LOC100769528, Nit2